iCTH665 (maranasgroup/iCTH669): Pyrimidine metabolism
Organism: an organism or community that the file does not name
20 reactions and 10 genes.
The model file names no subsystems; reactions are grouped by the subsystem or pathway that their identifiers have in BiGG, VMH, KEGG or MetaCyc, so a group may be only a fragment of its pathway.

1. ITP:cytidine 5'-phosphotransferase (ITCY), EC 2.7.1.48
   Cytidine_c + ITP_c -> CMP_c + H plus c + IDP_c  (cytosol)
   Genes: GenBank_TGS_domain__containing_protein_Clo1313_1891
   KEGG R00962; MetaNetX MNXR59209

2. DCTP deaminase (DCTPD2), EC 3.5.4.13
   CTP_c + H2O_c + H plus c -> NH3_c + UTP_c  (cytosol)
   Genes: GenBank_deoxycytidine_triphosphate_deaminase_Clo1313_2239
   Rhea 30335, 30336, 30337, 30338; KEGG R00568; MetaNetX MNXR1476

3. UTP:cytidine 5'-phosphotransferase (UTCY), EC 2.7.1.48
   Cytidine_c + UTP_c -> CMP_c + H plus c + UDP_c  (cytosol)
   Genes: GenBank_TGS_domain__containing_protein_Clo1313_1891
   KEGG R00516; MetaNetX MNXR59163

4. DCMP deaminase (DCMPDA), EC 3.5.4.12
   dCMP_c + H2O_c + H plus c -> dUMP_c + NH3_c  (cytosol)
   Genes: GenBank_CMP/dCMP_deaminase_zinc__binding_protein_Clo1313_0186
   Rhea 22924, 22925, 22926, 22927; KEGG R01663; MetaNetX MNXR1461

5. Dihydroorotase (DHR), EC 3.5.2.3
   S Dihydroorotate c + H2O_c <-> N Carbamoyl L aspartate c + H plus c  (cytosol)
   Genes: GenBank_dihydroorotase,_multifunctional_complex_type_Clo1313_1265
   Rhea 24296, 24297, 24298, 24299; KEGG R01993; MetaNetX MNXR1576

6. UTP:uridine 5'-phosphotransferase (UTUP), EC 2.7.1.48
   Uridine_c + UTP_c -> H plus c + UDP_c + UMP_c  (cytosol)
   Genes: GenBank_TGS_domain__containing_protein_Clo1313_1891
   KEGG R00967; MetaNetX MNXR59210

7. UTP diphosphohydrolase (diphosphate-forming) (R00662), EC 3.6.1.9, 3.6.1.-
   UTP_c + H2O_c -> UMP_c + H plus c + PPi_c  (cytosol)
   Genes: GenBank_MazG_family_protein_Clo1313_0245 or GenBank_NUDIX_hydrolase_Clo1313_1549 or GenBank_ribosome_small_subunit__dependent_GTPase_A_Clo1313_1662 or GenBank_maf_protein_Clo1313_2144 or GenBank_ribosome_small_subunit__dependent_GTPase_A_Clo1313_2278
   KEGG R00662

8. Uridine kinase (ITP:Uridine) (URIK3), EC 2.7.1.48
   ITP_c + Uridine_c -> H plus c + IDP_c + UMP_c  (cytosol)
   Genes: GenBank_TGS_domain__containing_protein_Clo1313_1891
   KEGG R00970; MetaNetX MNXR56044

9. DATP:cytidine 5'-phosphotransferase (DATCY), EC 2.7.1.48
   Cytidine_c + dATP_c -> CMP_c + dADP_c + H plus c  (cytosol)
   Genes: GenBank_TGS_domain__containing_protein_Clo1313_1891
   KEGG R01548; MetaNetX MNXR59265

10. DATP:uridine 5'-phosphotransferase (DATUP), EC 2.7.1.48
   dATP_c + Uridine_c -> dADP_c + H plus c + UMP_c  (cytosol)
   Genes: GenBank_TGS_domain__containing_protein_Clo1313_1891
   KEGG R01549; MetaNetX MNXR59266

11. DGTP:uridine 5'-phosphotransferase (DGTUP), EC 2.7.1.48
   dGTP_c + Uridine_c -> dGDP_c + H plus c + UMP_c  (cytosol)
   Genes: GenBank_TGS_domain__containing_protein_Clo1313_1891
   KEGG R01880; MetaNetX MNXR59295

12. DGTP:cytidine 5'-phosphotransferase (DGTCY), EC 2.7.1.48
   Cytidine_c + dGTP_c -> CMP_c + dGDP_c + H plus c  (cytosol)
   Genes: GenBank_TGS_domain__containing_protein_Clo1313_1891
   KEGG R02091; MetaNetX MNXR59318

13. DTTP:cytidine 5'-phosphotransferase (DTTGY), EC 2.7.1.48
   Cytidine_c + TTP_c -> CMP_c + dTDP_c + H plus c  (cytosol)
   Genes: GenBank_TGS_domain__containing_protein_Clo1313_1891
   KEGG R02096; MetaNetX MNXR59319

14. DTTP:uridine 5'-phosphotransferase (DTTUP), EC 2.7.1.48
   TTP_c + Uridine_c -> dTDP_c + H plus c + UMP_c  (cytosol)
   Genes: GenBank_TGS_domain__containing_protein_Clo1313_1891
   KEGG R02097; MetaNetX MNXR59320

15. Pyrimidine-nucleoside phosphorylase (cytosine) (PYNP1), EC 2.4.2.2
   Cytidine_c + Phosphate_c <-> Cytosine_c + Ribose 1 phosphate c  (cytosol)
   Genes: GenBank_pyrimidine__nucleoside_phosphorylase_Clo1313_1545
   KEGG R02296; MetaNetX MNXR4547

16. DCTP:uridine 5'-phosphotransferase (DCTUP), EC 2.7.1.48
   dCTP_c + Uridine_c -> dCDP_c + H plus c + UMP_c  (cytosol)
   Genes: GenBank_TGS_domain__containing_protein_Clo1313_1891
   KEGG R02327; MetaNetX MNXR59354

17. DUTP:uridine 5'-phosphotransferase (DUTUP), EC 2.7.1.48
   dUTP_c + Uridine_c -> dUDP_c + H plus c + UMP_c  (cytosol)
   Genes: GenBank_TGS_domain__containing_protein_Clo1313_1891
   KEGG R02332; MetaNetX MNXR59355

18. DCTP:cytidine 5'-phosphotransferase (DCTCP), EC 2.7.1.48
   Cytidine_c + dCTP_c -> CMP_c + dCDP_c + H plus c  (cytosol)
   Genes: GenBank_TGS_domain__containing_protein_Clo1313_1891
   KEGG R02371; MetaNetX MNXR59359

19. DUTP:cytidine 5'-phosphotransferase (DUTCP), EC 2.7.1.48
   Cytidine_c + dUTP_c -> CMP_c + dUDP_c + H plus c  (cytosol)
   Genes: GenBank_TGS_domain__containing_protein_Clo1313_1891
   KEGG R02372; MetaNetX MNXR59360

20. CTP diphosphohydrolase (diphosphate-forming) (R00515), EC 3.6.1.8, 3.6.1.9, 3.6.1.65, 3.6.1.-
   CTP_c + H2O_c -> CMP_c + H plus c + PPi_c  (cytosol)
   Genes: GenBank_MazG_family_protein_Clo1313_0245 or GenBank_NUDIX_hydrolase_Clo1313_1549 or GenBank_ribosome_small_subunit__dependent_GTPase_A_Clo1313_1662 or GenBank_maf_protein_Clo1313_2144 or GenBank_ribosome_small_subunit__dependent_GTPase_A_Clo1313_2278
   KEGG R_R00515